Ubiquinone and other terpenoid-quinone biosynthesis in [Eubacterium] sulci
Subsystem of 143393.0 (lanl/friendlyNets), a genome-scale metabolic model of [Eubacterium] sulci. It holds 10 reactions.
The model file names no subsystems; reactions are grouped by the subsystem or pathway that their identifiers have in BiGG, VMH, KEGG or MetaCyc, so a group may be only a fragment of its pathway.

reaction | equation | compartment | EC | gene rule | PMID
rxn00966_c0: chorismate pyruvate-lyase (4-hydroxybenzoate-forming) | Chorismate => 4-Hydroxybenzoate + Pyruvate | cytosol | 4.1.3.40 | - | -
rxn03893_c0: all-trans-octaprenyl-diphosphate:4-hydroxybenzoate 3-octaprenyltransferase | 4-Hydroxybenzoate + Farnesylfarnesylgeraniol => 3-Octaprenyl-4-hydroxybenzoate + PPi + H+ | cytosol | 2.5.1.-, 2.5.1.39 | - | -
rxn01258_c0: Chorismate hydroxymutase | Chorismate => Isochorismate | cytosol | 5.4.4.2, 5.4.99.6 | - | -
rxn11702_c0: 2-succinyl-5-enolpyruvyl-6-hydroxy-3-cyclohexene-1-carboxylate synthase | Isochorismate + 2-Oxoglutarate + H+ => CO2 + 2-Succinyl-5-enolpyruvyl-6-hydroxy-3-cyclohexene-1-carboxylate | cytosol | 2.2.1.9 | - | -
rxn11703_c0: 2-succinyl-6-hydroxy-2,4-cyclohexadiene-1-carboxylate synthase | 2-Succinyl-5-enolpyruvyl-6-hydroxy-3-cyclohexene-1-carboxylate => SHCHC + Pyruvate | cytosol | 4.2.99.20 | - | -
rxn02832_c0: (1R,6R)-6-hydroxy-2-succinylcyclohexa-2,4-diene-1-carboxylate hydrolyase (2-succinylbenzoate-forming) | SHCHC => H2O + Succinylbenzoate | cytosol | 4.2.1.113 | - | -
rxn02831_c0: O-Succinylbenzoate:CoA ligase (AMP-forming) | Succinylbenzoate + ATP + CoA => PPi + AMP + H+ + Succinylbenzoyl-CoA | cytosol | 6.2.1.26 | - | -
rxn03396_c0: rxn03396 | 2-Octaprenyl-6-methoxyphenol + NADPH + O2 => H2O + NADP + H+ + 2-Octaprenyl-6-methoxy-1,4-benzoquinone | cytosol | 1.14.13.- | - | -
rxn03397_c0 | 2-Octaprenyl-6-methoxy-1,4-benzoquinone + S-Adenosyl-L-methionine => 2-Octaprenyl-3-methyl-6-methoxy-1,4-benzoquinone + S-Adenosyl-homocysteine + H+ | cytosol | 2.1.1.201 | - | -
rxn04139_c0: 2-Octaprenyl-3-methyl-6-methoxy-1,4-benzoquinone ,NADPH2:oxygen oxidoreductase | NADPH + O2 + H+ + 2-Octaprenyl-3-methyl-6-methoxy-1,4-benzoquinone => 2-Octaprenyl-3-methyl-5-hydroxy-6-methoxy-1,4-benzoquinone + H2O + NADP | cytosol | 1.14.13.- | - | -